iECIAI39_1322 (pascalaldo/bigg_models_data): Exchange and demand reactions
Organism: an organism or community that the file does not name
344 reactions.

Boundary reactions, cytosol, leaves the system: p-Cresol; 5'-deoxyribose; Aminoacetaldehyde; S-Adenosyl-4-methylthio-2-oxobutanoate; (2R,4S)-2-methyl-2,3,3,4-tetrahydroxytetrahydrofuran; Oxamate.

Boundary reactions, extracellular space, leaves the system: (R)-Propane-1,2-diol; (S)-Propane-1,2-diol; 1,4-alpha-D-glucan; 1,5-Diaminopentane; 2',3'-Cyclic AMP; 2',3'-Cyclic CMP; 2',3'-Cyclic GMP; 2',3'-Cyclic UMP; 2,3-diaminopropionate; meso-2,6-Diaminoheptanedioate; 2-Dehydro-3-deoxy-D-gluconate; 3,4-Dihydroxyphenylacetaldehyde; 3'-AMP; 3'-cmp; 3'-GMP; 3-hydroxycinnamic acid; 3-Hydroxypropanoate; 3-(3-hydroxy-phenyl)propionate; 3'-UMP; 4-Aminobutanoate; 4-Hydroxyphenylacetaldehyde; 5-Dehydro-D-gluconate; 5-Methylthio-D-ribose; L-alanine-D-glutamate; L-alanine-D-glutamate-meso-2,6-diaminoheptanedioate; L-alanine-D-glutamate-meso-2,6-diaminoheptanedioate-D-alanine; L-alanine-L-glutamate; Acetate; Acetoacetate; Acetaldehyde; N-Acetyl-D-galactosamine; N-Acetyl-D-galactosamine 1-phosphate; N-Acetyl-D-glucosamine; N-Acetyl-D-glucosamine 1-phosphate; N-Acetyl-D-mannosamine; N-Acetylmuramate; N-Acetylneuraminate; 4-Amino-4-deoxy-L-arabinose modified core oligosaccharide lipid A; O-Acetyl-L-serine; Adenine; Adenosine; Adenosylcobalamin; silver; Agmatine; 2-Oxoglutarate; beta-Alanine; D-Alanine; L-Alanine; D-Alanyl-D-alanine; D-Allose; Allantoin; AMP; N-Acetyl-D-glucosamine(anhydrous)N-Acetylmuramic acid; L-Arabinose; Arbutin; aerobactin minus Fe3; Aerobactin; L-Arginine; L-Ascorbate; L-Asparagine; arsenite; L-Aspartate; Biotin; Butyrate (n-C4:0); butanesulfonate; Cobinamide; Cadmium; Cys-Gly; Choline; N,N'-diacetylchitobiose; Citrate; Chloramphenicol; CMP; core oligosaccharide lipid A; core oligosaccharide lipid A diphosphate; coprogen; coprogen unloaded (no Fe(III)); L-Carnitine; D-Carnitine; Cytosine; Cu+; Hydrogen cyanide; Cyanate; D-Cysteine; L-Cysteine; Cytidine; Deoxyadenosine; dAMP; Decanoate (n-C10:0); dCMP; Deoxycytidine; Dodecanoate (n-C12:0); dGMP; Deoxyguanosine; Dihydroxyacetone; dIMP; Deoxyinosine; Dimethyl sulfide; Dimethyl sulfoxide; Dopamine; doxorubicin; dTMP; dUMP; Deoxyuridine; (enterobacterial common antigen)x4 core oligosaccharide lipid A; phosphoethanolamine KDO(2)-lipid (A); Enterochelin; Ethanolamine; ethanesulfonate; Ethanol; D-Fructose 6-phosphate; Formaldehyde; Fe(III)dicitrate; ferric 2,3-dihydroxybenzoylserine; Fe(III)hydroxamate; Fe(III)hydoxamate, unloaded; Ferrichrome; Ferrichrome minus Fe(III); Fe-enterobactin; ferroxamine; ferroxamine minus Fe(3); Formate; D-Fructose; fructoselysine; D-Fructuronate; L-Fucose; Fumarate; fusidic acid; D-Glucose 1-phosphate; sn-Glycero-3-phosphocholine; sn-Glycero-3-phosphoethanolamine; Glycerophosphoglycerol; sn-Glycero-3-phospho-1-inositol; Glycerophosphoserine; D-Glucose 6-phosphate; D-Galactose; beta D-Galactose; alpha-D-Galactose 1-phosphate; D-Galactarate; D-Galactonate; L-Galactonate; Galactitol; D-Galacturonate; D-Glucosamine; D-Glucosamine 6-phosphate; gamma-butyrobetaine; GDP; D-Gluconate; D-Glucarate; D-Glucuronate.

Boundary reactions, extracellular space, leaves the system: D-Glucuronate 1-phosphate; L-Glutamine; L-Glutamate; Glycine; D-Glyceraldehyde; Glycine betaine; Glycerol; (R)-Glycerate; Glycerol 2-phosphate; Glycerol 3-phosphate; Glycolate; GMP; Guanosine; Oxidized glutathione; Reduced glutathione; GTP; Guanine; H2; Hydrogen peroxide; Hydrogen sulfide; hepta-acylated core oligosaccharide lipid A (E. coli); hepta-acylated KDO(2)-lipid (A); Hexadecanoate (n-C16:0); Hexadecenoate (n-C16:1); Hg2+; L-Histidine; L-Homoserine; Hexanoate (n-C6:0); Hypoxanthine; L-Idonate; L-Isoleucine; IMP; Indole; myo-Inositol; Inosine; Isethionic acid; KDO(2)-lipid IV(A); D-Lactate; L-Lactate; Lactose; L-Leucine; KDO(2)-lipid (A); cold adapted KDO(2)-lipid (A); Lipoate; L-Lysine; L-Lyxose; D-Malate; L-Malate; Maltose; Maltohexaose; Maltopentaose; Maltotriose; Maltotetraose; D-Mannose; D-Mannose 6-phosphate; 2(alpha-D-Mannosyl)-D-glycerate; Melibiose; Methanol; D-Methionine; L-Methionine; L-methionine-R-sulfoxide; L-Methionine Sulfoxide; minocycline; myo-Inositol hexakisphosphate; S-Methyl-L-methionine; D-Mannitol; methanesulfonate; Nitrous oxide; Nicotinate; NMN; Nitric oxide; Nitrite; Nitrate; novobiocin; (O16 antigen)x4 core oligosaccharide lipid A; Superoxide anion; octadecanoate (n-C18:0); octadecenoate (n-C18:1); octanoate (n-C8:0); Ornithine; Orotate; Phenylacetaldehyde; Phenethylamine; L-Phenylalanine; Protoheme; (R)-Pantothenate; Propionate (n-C3:0); Propanal; Phenylpropanoate; Phosphonate; L-Proline; L-Prolinylglycine; psicoselysine; O-Phospho-L-serine; Putrescine; Pyridoxamine; Pyridoxal; Pyridoxine; Pyruvate; Quinate; alpha-D-Ribose 5-phosphate; rifampin; D-Ribose; L-Rhamnose; D-Sorbitol; D-Serine; L-Serine; Shikimate; sulfur dioxide; Sulfite; Spermidine; Succinate; Sucrose; sulfoacetate; D-tartrate; L-tartrate; Taurine; Thiocyanate; L-Threonine; L-Threonine O-3-phosphate; Thymine; Thymidine; trimethylamine; Trimethylamine N-oxide; Trehalose; L-Tryptophan; Thiosulfate; tetradecanoate (n-C14:0); tetradecenoate (n-C14:1); tetracycline; Tyramine; L-Tyrosine; Phosphotyrosine; UDP-N-acetyl-D-glucosamine; UDP-N-acetyl-D-galactosamine; UDPglucose; UDPgalactose; UDP-D-glucuronate; UMP; Uracil; Urea; Uridine; L-Valine; Xanthine; Xanthosine 5'-phosphate; Xanthosine; D-Xylose; L-Xylulose; 3 Hydroxyphenylacetic acid; O6 antigen x4 core oligosaccharide lipid A.

Boundary reactions, extracellular space, leaves the system: 3 Nitrotyramine; 6 Aminopenicillanic acid; 4 Hydroxyphenylacetic acid; Penicillin G; Phenylacetic acid; Salicin; D Galactosamine; Raffinose; D-Arabinose; 4-Hydroxyphenylacetate.

Boundary reactions, extracellular space, both ways: Calcium; Cob(I)alamin; Chloride; CO2; Co2+; Cu2+; Fe2+; Fe3+; D-Glucose; H+; H2O; potassium; magnesium; Mn2+; Molybdate; Sodium; Ammonium; nickel; O2; Phosphate; Selenate; selenite; Sulfate; Thiamin; tungstate; Zinc.

Boundary reactions, periplasm, leaves the system: 2 3 2'3' Tetrakis beta hydroxymyristoyl D glucosaminyl 1 6 beta D glucosamine 1 4' bisphosphate.

Boundary reactions, cytosol, both ways: 5,6,7,8-Tetrahydrofolate.